ModelinRefCondition_asp_L_c (bgoli/cbmpy-dev): Threonine and Lysine Metabolism
Organism: an organism or community that the file does not name
10 reactions.
The model file names no subsystems; reactions are grouped by the subsystem or pathway that their identifiers have in BiGG, VMH, KEGG or MetaCyc, so a group may be only a fragment of its pathway.

reaction | equation | compartment | EC | gene rule | PMID
homoserine kinase | ATP + L-Homoserine → ADP + H+ + O-Phospho-L-homoserine | cytosol | 2.7.1.39 | - | -
threonine synthase | H2O + O-Phospho-L-homoserine → Phosphate + L-Threonine | cytosol | 4.2.3.1 | - | -
succinyl-diaminopimelate desuccinylase | H2O + N-Succinyl-LL-2,6-diaminoheptanedioate → LL-2,6-Diaminoheptanedioate + Succinate | cytosol | 3.5.1.18 | - | -
diaminopimelate epimerase | LL-2,6-Diaminoheptanedioate ⇌ meso-2,6-Diaminoheptanedioate | cytosol | 5.1.1.7 | - | -
diaminopimelate decarboxylase | H+ + meso-2,6-Diaminoheptanedioate → CO2 + L-Lysine | cytosol | 4.1.1.20 | - | -
lysine decarboxylase | H+ + L-Lysine → CO2 + 1,5-Diaminopentane | cytosol | 4.1.1.18 | - | -
succinyldiaminopimelate transaminase | 2-Oxoglutarate + N-Succinyl-LL-2,6-diaminoheptanedioate ⇌ L-Glutamate + N-Succinyl-2-L-amino-6-oxoheptanedioate | cytosol | 2.6.1.17 | - | -
dihydrodipicolinate synthase | Pyruvate + L-Aspartate 4-semialdehyde → H+ + 2 H2O + 2,3-Dihydrodipicolinate | cytosol | - | - | -
dihydrodipicolinate reductase (NADPH) | H+ + NADPH + 2,3-Dihydrodipicolinate → NADP+ + 2,3,4,5-Tetrahydrodipicolinate | cytosol | 1.3.1.26 | - | -
tetrahydrodipicolinate succinylase | H2O + 2,3,4,5-Tetrahydrodipicolinate + Succinyl-CoA → CoA + N-Succinyl-2-L-amino-6-oxoheptanedioate | cytosol | 2.3.1.117 | - | -